Tyrosine, Tryptophan, and Phenylalanine Metabolism in Bacteroides thetaiotaomicron VPI-5482
Subsystem of Bt (Clem-Jos/pairwise_tool_comp), a genome-scale metabolic model of Bacteroides thetaiotaomicron VPI-5482. It holds 37 reactions and 23 genes.

1. Potential 4-hydroxybenzoic acid formation
   4 H2O + L-Tyrosine + 5 NAD+ → 5 H+ + 2 CO2 + 4-Hydroxybenzoate + Ammonium + 5 NADH  (cytoplasm)

2. L-Arogenate hydro-lyase, EC 4.2.1.51
   L-Arogenate → H2O + CO2 + L-Phenylalanine  (cytoplasm)
   Genes: COBRAProtein218 [BT_3936]

3. Potential benzoic acid formation
   4 H2O + 5 NAD+ + L-Phenylalanine → 5 H+ + 2 CO2 + Ammonium + 5 NADH + benzoate  (cytoplasm)

4. Potential methylbenzene formation
   2 H2O + 2 NAD+ + L-Phenylalanine → H+ + 2 CO2 + Ammonium + 2 NADH + Methylbenzene, Toluene  (cytoplasm)

5. phenylalanine transaminase, EC 2.6.1.58
   2-Oxoglutarate + L-Phenylalanine ⇌ L-Glutamate + Phenylpyruvate  (cytoplasm)
   Genes: COBRAProtein635 [BT_0202] or COBRAProtein235 [BT_3935]

6. tryptophan transaminase, EC 2.6.1.27
   2-Oxoglutarate + L-Tryptophan ⇌ L-Glutamate + Indolepyruvate  (cytoplasm)
   Genes: COBRAProtein635 [BT_0202] or COBRAProtein235 [BT_3935]

7. tyrosine transaminase, EC 2.6.1.5
   2-Oxoglutarate + L-Tyrosine ⇌ L-Glutamate + 3-(4-Hydroxyphenyl)pyruvate  (cytoplasm)
   Genes: COBRAProtein635 [BT_0202] or COBRAProtein235 [BT_3935]

8. indolepyruvate ferredoxin oxidoreductase (hydroxyphenylpyvurate)
   CoA + 2 ferredoxin (oxidized) 2[4Fe-4S] + 3-(4-Hydroxyphenyl)pyruvate ⇌ H+ + CO2 + 2 ferredoxin (reduced) 2[4Fe-4S] + 4-Hydroxyphenylacetyl-CoA  (cytoplasm)
   Genes: COBRAProtein648 [BT_0429] and COBRAProtein649 [BT_0430]

9. indolepyruvate ferredoxin oxidoreductase
   CoA + Indolepyruvate + 2 ferredoxin (oxidized) 2[4Fe-4S] ⇌ H+ + CO2 + 2 ferredoxin (reduced) 2[4Fe-4S] + S-2-(indol-3-yl)acetyl-CoA  (cytoplasm)
   Genes: COBRAProtein648 [BT_0429] and COBRAProtein649 [BT_0430]

10. indolepyruvate ferredoxin oxidoreductase (phenylpyvurate), EC 1.2.7.8
   CoA + 2 ferredoxin (oxidized) 2[4Fe-4S] + Phenylpyruvate ⇌ H+ + CO2 + 2 ferredoxin (reduced) 2[4Fe-4S] + Phenylacetyl-CoA  (cytoplasm)
   Genes: COBRAProtein648 [BT_0429] and COBRAProtein649 [BT_0430]

11. phenylacetate-CoA ligase, EC 6.2.1.30
   CoA + ATP(4-) + Phenylacetic acid ⇌ AMP + Diphosphate + Phenylacetyl-CoA  (cytoplasm)
   Genes: COBRAProtein789 [BT_0428] or COBRAProtein790 [BT_0571]

12. phenylacetate-CoA ligase (indoleacetate)
   CoA + ATP(4-) + indole-3-acetate ⇌ AMP + Diphosphate + S-2-(indol-3-yl)acetyl-CoA  (cytoplasm)
   Genes: COBRAProtein789 [BT_0428] or COBRAProtein790 [BT_0571]

13. phenylacetate-CoA ligase (hydroxyphenylacetate)
   CoA + 4-hydroxyphenylacetate + ATP(4-) ⇌ AMP + Diphosphate + 4-Hydroxyphenylacetyl-CoA  (cytoplasm)
   Genes: COBRAProtein789 [BT_0428] or COBRAProtein790 [BT_0571]

14. indolelactate dehydrogenase
   2 H+ + NADH + Indolepyruvate ⇌ NAD+ + Indolelactate  (cytoplasm)
   Genes: COBRAProtein643 [BT_1575]

15. Phenyllactate oxidoreductase, EC 1.1.1.222, 1.1.1.237
   NAD+ + Phenyllactate ⇌ H+ + NADH + Phenylpyruvate  (cytoplasm)
   Genes: COBRAProtein643 [BT_1575]

16. Potential phenylpropionate formation
   H+ + NADH + L-Phenylalanine → NAD+ + Ammonium + Phenylpropionate  (cytoplasm)

17. 3-deoxy-D-arabino-heptulosonate 7-phosphate synthetase, EC 4.1.2.15
   H2O + Phosphoenolpyruvate + D-Erythrose 4-phosphate → phosphate + 2-Dehydro-3-deoxy-D-arabino-heptonate 7-phosphate  (cytoplasm)
   Genes: COBRAProtein282 [BT_3934]

18. 3-dehydroquinate synthase, EC 4.2.3.4
   2-Dehydro-3-deoxy-D-arabino-heptonate 7-phosphate → phosphate + 3-Dehydroquinate  (cytoplasm)
   Genes: COBRAProtein370 [BT_3975]

19. 3-dehydroquinate dehydratase, irreversible, EC 4.2.1.10
   3-Dehydroquinate → H2O + 3-Dehydroshikimate  (cytoplasm)
   Genes: COBRAProtein371 [BT_2842]

20. shikimate dehydrogenase, EC 1.1.1.25
   H+ + NADPH + 3-Dehydroshikimate ⇌ NADP+ + Shikimate  (cytoplasm)
   Genes: COBRAProtein901 [BT_4215]

21. shikimate kinase, EC 2.7.1.71
   ATP(4-) + Shikimate → H+ + ADP + Shikimate 5-phosphate  (cytoplasm)
   Genes: COBRAProtein902 [BT_3393]

22. 3-phosphoshikimate 1-carboxyvinyltransferase, EC 2.5.1.19
   Phosphoenolpyruvate + Shikimate 5-phosphate ⇌ phosphate + 5-O-(1-Carboxyvinyl)-3-phosphoshikimate  (cytoplasm)
   Genes: COBRAProtein854 [BT_2186]

23. chorismate synthase, EC 4.2.3.5
   5-O-(1-Carboxyvinyl)-3-phosphoshikimate → phosphate + chorismate  (cytoplasm)
   Genes: COBRAProtein283 [BT_2084]

24. anthranilate synthase, EC 4.1.3.27
   L-Glutamine + chorismate → H+ + L-Glutamate + pyruvate + Anthranilate  (cytoplasm)
   Genes: COBRAProtein170 [BT_0531] and COBRAProtein171 [BT_0532]

25. anthranilate phosphoribosyltransferase, EC 2.4.2.18
   5-Phospho-alpha-D-ribose 1-diphosphate + Anthranilate → Diphosphate + N-(5-Phospho-D-ribosyl)anthranilate  (cytoplasm)
   Genes: COBRAProtein169 [BT_0530]

26. Tryptophanase (L-tryptophan), EC 4.1.99.1
   H2O + L-Tryptophan ⇌ pyruvate + Ammonium + Indole  (cytoplasm)
   Genes: COBRAProtein946 [BT_1492]

27. tryptophan synthase (indole), EC 4.2.1.20
   L-Serine + Indole → H2O + L-Tryptophan  (cytoplasm)
   Genes: COBRAProtein948 [BT_0533] and COBRAProtein947 [BT_0527]

28. Potential skatole/ methylindole formation
   2 H2O + 2 NAD+ + L-Tryptophan → H+ + 2 CO2 + Ammonium + 2 NADH + Skatole, methylindole  (cytoplasm)

29. (1S,2R)-1-C-(indol-3-yl)glycerol 3-phosphate, EC 4.2.1.20
   C'-(3-Indolyl)-glycerol 3-phosphate ⇌ Glyceraldehyde 3-phosphate + Indole  (cytoplasm)
   Genes: COBRAProtein947 [BT_0527] and COBRAProtein948 [BT_0533]

30. anthranilate synthase 2, EC 4.1.3.27
   Ammonium + chorismate → H2O + H+ + pyruvate + Anthranilate  (cytoplasm)
   Genes: COBRAProtein170 [BT_0531] and COBRAProtein171 [BT_0532]

31. chorismate mutase, EC 5.4.99.5
   chorismate → Prephenate  (cytoplasm)
   Genes: COBRAProtein282 [BT_3934]

32. L-arogenate:2-oxoglutarate aminotransferase, EC 2.6.1.57
   L-Arogenate + Oxaloacetate ⇌ H+ + L-Aspartate + Prephenate  (cytoplasm)
   Genes: COBRAProtein235 [BT_3935]

33. prephenate dehydrogenase, EC 1.3.1.12
   NAD+ + Prephenate → CO2 + NADH + 3-(4-Hydroxyphenyl)pyruvate  (cytoplasm)
   Genes: COBRAProtein840 [BT_3933]

34. PrephenateNADP+ oxidoreductase(decarboxylating), EC 1.3.1.13
   NADP+ + Prephenate → NADPH + CO2 + 3-(4-Hydroxyphenyl)pyruvate  (cytoplasm)
   Genes: COBRAProtein840 [BT_3933]

35. prephenate dehydratase, EC 4.2.1.51
   H+ + Prephenate → H2O + CO2 + Phenylpyruvate  (cytoplasm)
   Genes: COBRAProtein218 [BT_3936]

36. indole-3-glycerol-phosphate synthase, EC 4.1.1.48
   H+ + 1-(2-Carboxyphenylamino)-1-deoxy-D-ribulose 5-phosphate → H2O + CO2 + C'-(3-Indolyl)-glycerol 3-phosphate  (cytoplasm)
   Genes: COBRAProtein642 [BT_0529]

37. tryptophan synthase (indoleglycerol phosphate), EC 4.2.1.20
   L-Serine + C'-(3-Indolyl)-glycerol 3-phosphate → H2O + L-Tryptophan + Glyceraldehyde 3-phosphate  (cytoplasm)
   Genes: COBRAProtein947 [BT_0527] and COBRAProtein948 [BT_0533]